Sulfur metabolism in an organism or community that the file does not name
Subsystem of NT5013 (franciscozorrilla/melanie_screen_GEMs), a genome-scale metabolic model of an organism or community that the file does not name. It holds 3 reactions.
The model file names no subsystems; reactions are grouped by the subsystem or pathway that their identifiers have in BiGG, VMH, KEGG or MetaCyc, so a group may be only a fragment of its pathway.

reaction | equation | compartment | EC | gene rule | PMID
MSULR: Metanesulfonate reductase  NADPH2 | 3 H2O + 3 NADP+ + Methanethiol <-> 4 H+ + Methanesulfonate + 3 NADPH | cytosol | 1.8.2.2 | - | -
TSULR3e: Thiosulfate Reductase | 2 Reduced glutathione + Thiosulfate <-> Oxidized glutathione + Hydrogen sulfide + Sulfite | cytosol | 2.8.1.3 | - | -
SULR3: Sulfite reductase (ferredoxin dependent) | 8 H+ + Sulfite + 3 Ferredoxin (reduced form 4:2) -> 3 H2O + Hydrogen sulfide + 3 Ferredoxin (oxidized form 4:2) | cytosol | - | - | -